Reactions with no subsystem in an organism or community that the file does not name
Subsystem of SRR9219969.asm1 (Gibbons-Lab/2021_microbiome_course_data), a genome-scale metabolic model of an organism or community that the file does not name. It holds 55 reactions and 49 genes.

1. Aryl alcohol dehydrogenase (AALDH)
   Nicotinamide adenine dinucleotide - reduced + Phenylacetaldehyde <=> Nicotinamide adenine dinucleotide + Phenylethyl alcohol  (cytosol)
   Genes: k141_23_3

2. Acyl-CoA dehydrogenase (decanoyl-CoA) (ACOAD4), EC 1.3.99.3
   Decanoyl-CoA (n-C10:0CoA) + Nicotinamide adenine dinucleotide => Trans-Dec-2-enoyl-CoA + H+ + Nicotinamide adenine dinucleotide - reduced  (cytosol)
   Genes: k141_36_113
   MetaNetX MNXR95311

3. Acyl-CoA dehydrogenase (dodecanoyl-CoA) (ACOAD5)
   Dodecanoyl-CoA (n-C12:0CoA) + Nicotinamide adenine dinucleotide => Trans-Dodec-2-enoyl-CoA + H+ + Nicotinamide adenine dinucleotide - reduced  (cytosol)
   Genes: k141_36_113
   Rhea 45408, 45409; MetaNetX MNXR95313

4. Aconitase I (ACONTa_1)
   Citrate <=> Cis-Aconitate + H2O  (cytosol)
   Genes: k141_48_23

5. Aconitase II (ACONTb_1)
   Cis-Aconitate + H2O <=> Isocitrate  (cytosol)
   Genes: k141_48_23

6. Phosphoadenylyl selenate reductase  thioredoxin (ADSELR)
   3'-Phosphoadenylylselenate + Reduced thioredoxin => 2 H+ + Adenosine 3',5'-bisphosphate + Selenite + Oxidized thioredoxin  (cytosol)
   Genes: k141_101_16 or k141_130_41 or k141_146_2

7. Phosphoribosylaminoimidazole carboxylase (AIRCra)
   5-amino-1-(5-phospho-D-ribosyl)imidazole + ATP + CO2 + H2O => 5-Carboxyamino-1-(5-phospho-D-ribosyl)imidazole + ADP + 2 H+ + Phosphate  (cytosol)
   Genes: k141_100_48

8. Phosphoribosylaminoimidazole carboxymutase (AIRCrb)
   5-Carboxyamino-1-(5-phospho-D-ribosyl)imidazole => 5-amino-1-(5-phospho-D-ribosyl)imidazole-4-carboxylate  (cytosol)
   Genes: k141_100_47

9. Anthranilate synthase (NH3) (ANSN)
   Chorismate + Ammonia => Anthranilate + H2O + Pyruvate  (cytosol)
   Genes: k141_167_89 and k141_68_23

10. Pyruvate acetaldehydetransferase (decarboxylating) (ACLSa_1)
   2 H+ + Pyruvate + Thiamine diphosphate => 2-(alpha-Hydroxyethyl)thiamine diphosphate + CO2  (cytosol)
   Genes: k141_101_4 and k141_106_107 and k141_48_60

11. 2-aceto-2-hydroxybutanoate synthase (ACHBS2)
   2-(alpha-Hydroxyethyl)thiamine diphosphate + 2-Oxobutanoate => (S)-2-Aceto-2-hydroxybutanoate + H+ + Thiamine diphosphate  (cytosol)
   Genes: k141_101_4 and k141_106_107 and k141_48_60

12. PDC
   2-(alpha-Hydroxyethyl)thiamine diphosphate <=> Acetaldehyde + Thiamine diphosphate  (cytosol)

13. Biomass reaction (Growth)
   0.000223 10-Formyltetrahydrofolate + 0.513689 L-Alanine + 0.000223 S-Adenosyl-L-methionine + 0.295792 L-Arginine + 0.241055 L-Asparagine + 0.241055 L-Aspartate + 54.1248 ATP + 0.005205 Calcium + 0.005205 Chloride + 0.000576 Coenzyme A + 0.0001 Co2+ + 0.133508 CTP + 0.000709 Copper + 0.09158 L-Cysteine + 0.026166 DATP + 0.027017 DCTP + 0.027017 DGTP + 0.026166 DTTP + 0.000223 Flavin adenine dinucleotide oxidized + 0.006715 Fe2+ + 0.007808 Iron (Fe3+) + 0.26316 L-Glutamine + 0.26316 L-Glutamate + 0.612638 Glycine + 0.215096 GTP + 48.6015 H2O + 0.094738 L-Histidine + 0.290529 L-Isoleucine + 0.195193 Potassium + 0.450531 L-Leucine + 0.343161 L-Lysine + 0.153686 L-Methionine + 0.008675 Magnesium + 0.000223 5,10-Methylenetetrahydrofolate + 0.000691 Manganese + 0.0001 Menaquinol 8 + 0.001831 Nicotinamide adenine dinucleotide + 0.000447 Nicotinamide adenine dinucleotide phosphate + 0.185265 L-Phenylalanine + 0.221055 L-Proline + 0.000223 Pyridoxal 5'-phosphate + 0.000223 Riboflavin C17H20N4O6 + 0.215792 L-Serine + 0.004338 Sulfate + 0.000223 5,6,7,8-Tetrahydrofolate + 0.000223 Thiamine diphosphate + 0.253687 L-Threonine + 0.056843 L-Tryptophan + 0.137896 L-Tyrosine + 0.1 Undecaprenyl-diphospho-N-acetylmuramoyl-(N-acetylglucosamine)-L-ala-D-glu-meso-2,6-diaminopimeloyl-D-ala-D-ala + 0.144104 UTP + 0.423162 L-Valine + 0.000341 Zinc => 53.95 ADP + 53.95 H+ + 53.9457 Phosphate + 0.773903 Diphosphate  (cytosol)

14. Acetolactate synthase (ACLSb_1)
   2-(alpha-Hydroxyethyl)thiamine diphosphate + Pyruvate => (S)-2-Acetolactate + H+ + Thiamine diphosphate  (cytosol)
   Genes: k141_101_4 and k141_106_107 and k141_48_60

15. L-alanine dehydrogenase (ALAD_L2)
   2 H+ + Nicotinamide adenine dinucleotide - reduced + Ammonia + Pyruvate => L-Alanine + H2O + Nicotinamide adenine dinucleotide  (cytosol)
   Genes: k141_134_90

16. L-asparaginase (ASNN_1)
   L-Asparagine + H2O => L-Aspartate + H+ + Ammonia  (cytosol)
   Genes: k141_57_150

17. L-aspartate oxidase (deaminating; oxaloacetate) (ASPO5_2)
   L-Aspartate + H2O + O2 => Hydrogen peroxide + H+ + Ammonia + Oxaloacetate  (cytosol)
   Genes: k141_130_33

18. Catalase  periplasm (CATpp)
   2 Hydrogen peroxide => 2 H2O + O2  (periplasm)
   Genes: k141_167_167

19. Carbamate kinase (CBMK4)
   ATP + CO2 + Ammonia => ADP + Carbamoyl phosphate + H+  (cytosol)
   Genes: k141_146_24

20. CTP synthase (NH3) (CTPS1_2)
   ATP + Ammonia + UTP => ADP + CTP + H+ + Phosphate  (cytosol)
   Genes: k141_47_124

21. Cyanate aminohydrolase (CYNTAH_1)
   Cyanate + 2 H+ + Bicarbonate => 2 CO2 + Ammonia  (cytosol)
   Genes: k141_36_28

22. Dihydromonapterin reductase (DHMPTRx)
   Dihydromonapterin + H+ + Nicotinamide adenine dinucleotide - reduced => Nicotinamide adenine dinucleotide + Tetrahydromonapterin  (cytosol)
   Genes: k141_160_20

23. Diaminohydroxyphosphoribosylaminopyrimidine deaminase (DHPPDA_2)
   2 5 Diamino 6 hydroxy 4 5 phosphoribosylamino pyrimidine + H2O => 5-Amino-6-(5'-phosphoribosylamino)uracil + Ammonia  (cytosol)
   Genes: k141_135_26

24. FGFT
   N2-Formyl-N1-(5-phospho-D-ribosyl)glycinamide + 2 H+ + 5,6,7,8-Tetrahydrofolate => N1-(5-Phospho-D-ribosyl)glycinamide + H2O + 5,10-Methenyltetrahydrofolate  (cytosol)
   Genes: k141_106_219 or k141_167_49

25. Flavodoxin reductase (NADPH) (FLDR), EC 1.19.1.1
   Flavodoxin (oxidized) - obsolete + H+ + Nicotinamide adenine dinucleotide phosphate - reduced => Flavodoxin (reduced) - obsolete + Nicotinamide adenine dinucleotide phosphate  (cytosol)
   Genes: (k141_108_76 and k141_160_107) or (k141_108_76 and k141_73_59)
   KEGG R11485; MetaNetX MNXR99598

26. Carboxylic acid dissociation (H2CO3D2)
   H+ + Bicarbonate <=> Carbonic acid  (cytosol)
   Genes: none (spontaneous)
   MetaNetX MNXR138494

27. Histidinol dehydrogenase (HISTDa_1)
   L-Histidinol + Nicotinamide adenine dinucleotide => 2 H+ + L-Histidinal + Nicotinamide adenine dinucleotide - reduced  (cytosol)
   Genes: k141_35_120

28. Histidinal dehydrogenase (HISTDb_1)
   H2O + L-Histidinal + Nicotinamide adenine dinucleotide => H+ + L-Histidine + Nicotinamide adenine dinucleotide - reduced  (cytosol)
   Genes: k141_35_120

29. Hydroxymethylbilane synthase (HMBS_1)
   H2O + 4 Porphobilinogen => 4 H+ + Hydroxymethylbilane + 4 Ammonia  (cytosol)
   Genes: k141_101_37

30. Malolactic enzyme (MALLAC)
   H+ + L-Malate => CO2 + L-Lactate  (cytosol)
   Genes: k141_23_4

31. 2C-methyl-D-erythritol 2,4 cyclodiphosphate dehydratase (FRDX) (MECDPDH3_syn)
   2-C-methyl-D-erythritol 2,4-cyclodiphosphate + 2 Reduced ferredoxin + H+ => 2 Oxidized ferredoxin + 1-hydroxy-2-methyl-2-(E)-butenyl 4-diphosphate + H2O  (cytosol)
   Genes: k141_106_238

32. NADH peroxidase (NADHPO), EC 1.11.1.1
   Hydrogen peroxide + H+ + Nicotinamide adenine dinucleotide - reduced => 2 H2O + Nicotinamide adenine dinucleotide  (cytosol)
   Genes: k141_47_52 or (k141_160_50 and k141_160_51)
   Rhea 18509, 18510; KEGG R00090; MetaNetX MNXR101879

33. NADH oxidase (NOX), EC 1.6.3.1, 1.6.3.3
   H+ + Nicotinamide adenine dinucleotide - reduced + O2 => Hydrogen peroxide + Nicotinamide adenine dinucleotide  (cytosol)
   Genes: k141_160_51 or k141_47_52
   Rhea 11264, 11265; KEGG R07171; MetaNetX MNXR102010

34. Phosphonate hydrogenase (periplasm) (PPTHpp)
   H2O + Phosphonate => Hydrogen + Phosphate  (periplasm)
   Genes: k141_125_10
   Rhea 29451, 29452; MetaNetX MNXR103149

35. Prenyl transferase (PREN)
   Farnesyl diphosphate + 4 Isopentenyl diphosphate => All-trans-Heptaprenyl diphosphate + 4 Diphosphate  (cytosol)
   Genes: k141_154_214

36. L-threonine deaminase (THRD_L_1)
   L-Threonine => 2-Oxobutanoate + H+ + Ammonia  (cytosol)
   Genes: k141_101_8

37. Thymidine kinase GTPThymidine (TMDK2)
   GTP + Thymidine => DTMP + GDP + H+  (cytosol)
   Genes: k141_174_59

38. Tryptophan synthase (TRPS3_1)
   C'-(3-Indolyl)-glycerol 3-phosphate => Glyceraldehyde 3-phosphate + Indole  (cytosol)
   Genes: k141_174_81 and k141_174_82

39. Tryptophan synthase (TRPS2_1)
   Indole + L-Serine <=> H2O + L-Tryptophan  (cytosol)
   Genes: k141_174_81 and k141_174_82

40. Aromatic amino acid aminotransferase phenylalanine (araphe3)
   Indolepyruvate + L-Phenylalanine <=> Phenylpyruvate + L-Tryptophan  (cytosol)
   Genes: k141_160_45

41. Aromatic amino acid aminotransferase phenylalanine (araphe1)
   4-Methyl-2-oxopentanoate + L-Phenylalanine <=> L-Leucine + Phenylpyruvate  (cytosol)
   Genes: k141_160_45

42. Aromatic amino acid aminotransferase tryptophan (aratry1)
   4-Methyl-2-oxopentanoate + L-Tryptophan <=> Indolepyruvate + L-Leucine  (cytosol)
   Genes: k141_160_45

43. Aromatic amino acid aminotransferase tryptophan (aratry2)
   (S)-3-Methyl-2-oxopentanoate + L-Tryptophan <=> L-Isoleucine + Indolepyruvate  (cytosol)
   Genes: k141_160_45

44. Aromatic amino acid aminotransferase phenylalanine (araphe2)
   (S)-3-Methyl-2-oxopentanoate + L-Phenylalanine <=> L-Isoleucine + Phenylpyruvate  (cytosol)
   Genes: k141_160_45

45. Aromatic amino acid aminotransferase tyrosine (aratyr2)
   (S)-3-Methyl-2-oxopentanoate + L-Tyrosine <=> 3-(4-Hydroxyphenyl)pyruvate + L-Isoleucine  (cytosol)
   Genes: k141_160_45

46. Aromatic amino acid aminotransferase tyrosine (aratyr1)
   4-Methyl-2-oxopentanoate + L-Tyrosine <=> 3-(4-Hydroxyphenyl)pyruvate + L-Leucine  (cytosol)
   Genes: k141_160_45

47. Aromatic amino acid aminotransferase tyrosine (aratyr3)
   Phenylpyruvate + L-Tyrosine <=> 3-(4-Hydroxyphenyl)pyruvate + L-Phenylalanine  (cytosol)
   Genes: k141_160_45

48. Aromatic amino acid aminotransferase tyrosine (aratyr4)
   Indolepyruvate + L-Tyrosine <=> 3-(4-Hydroxyphenyl)pyruvate + L-Tryptophan  (cytosol)
   Genes: k141_160_45

49. Phosphoadenylyl selenate reductase  glutaredoxin (ADSELR2)
   3'-Phosphoadenylylselenate + Glutaredoxin (reduced) => Glutaredoxin (oxidized) + 2 H+ + Adenosine 3',5'-bisphosphate + Selenite  (cytosol)
   Genes: k141_58_17

50. Glutaredoxin reductase (GRXR), EC 1.8.4.2
   Glutaredoxin (oxidized) + 2 Reduced glutathione => Glutaredoxin (reduced) + Oxidized glutathione  (cytosol)
   Genes: k141_17_88 or k141_57_83 or k141_58_17 or k141_95_61
   MetaNetX MNXR100431

51. Glutamine synthetase (GLNS_1)
   ATP + L-Glutamate + Ammonia => ADP + L-Glutamine + Phosphate  (cytosol)
   Genes: k141_108_17

52. Glutaminase (GLUN_1)
   L-Glutamine + H2O => L-Glutamate + H+ + Ammonia  (cytosol)
   Genes: k141_134_41

53. Glutamyl tRNA synthetase (GLUTRS_2)
   ATP + L-Glutamate + TRNA (Glu) => AMP + L-Glutamyl-tRNA(Glu) + Diphosphate  (cytosol)
   Genes: k141_106_130

54. Glycine oxidoreductase (NADH) (GOR1)
   Glyoxylate + 2 H+ + Nicotinamide adenine dinucleotide - reduced + Ammonia => Glycine + H2O + Nicotinamide adenine dinucleotide  (cytosol)
   Genes: k141_134_90

55. Glycine oxidase (GOX)
   Glycine + H2O + O2 => Glyoxylate + Hydrogen peroxide + H+ + Ammonia  (cytosol)
   Genes: k141_82_17

Genes: k141_23_3, k141_101_4, k141_106_107, k141_48_60, k141_36_113, k141_48_23, k141_101_16, k141_130_41, k141_146_2, k141_58_17, k141_100_48, k141_100_47, k141_134_90, k141_167_89, k141_68_23, k141_57_150, k141_130_33, k141_167_167, k141_146_24, k141_47_124, k141_36_28, k141_160_20, k141_135_26, k141_106_219, k141_167_49, k141_108_76, k141_160_107, k141_73_59, k141_108_17, k141_134_41, k141_106_130, k141_82_17, k141_17_88, k141_57_83, k141_95_61, k141_35_120, k141_101_37, k141_23_4, k141_106_238, k141_47_52, k141_160_50, k141_160_51, k141_125_10, k141_154_214, k141_101_8, k141_174_59, k141_174_81, k141_174_82, k141_160_45